One subsystem of NP_bin_8_pep (JianfengLiu1/Biohydrogen_GEMs_iMeta), a genome-scale metabolic model of an organism or community that the file does not name: 30 reactions and 12 genes.
The model file names no subsystems; reactions are grouped by the subsystem or pathway that their identifiers have in BiGG, VMH, KEGG or MetaCyc, so a group may be only a fragment of its pathway.

1. D-alanine-D-alanine dipeptidase, EC 3.4.13.22
   D-Alanyl-D-alanine + H2O -> 2 D-Alanine  (cytosol)
   Genes: NP_bin_8_GM000791
   Rhea 20661, 20662; KEGG R07651; MetaNetX MNXR95675

2. L-alanyl-gamma-glutamate epimerase, EC 5.1.1.20
   L-alanine-D-glutamate <-> L-alanine-L-glutamate  (cytosol)
   Genes: NP_bin_8_GM000845
   Rhea 28394, 28395; KEGG R10938; MetaNetX MNXR95690

3. L-alanyl-gamma-L-glutamate peptidase, EC 3.4.13.18
   L-alanine-L-glutamate + H2O -> L-Alanine + L-Glutamate  (cytosol)
   Genes: NP_bin_8_GM001088
   Rhea 29335, 29336; MetaNetX MNXR101011

4. Murein D,D-endopeptidase (murein5px4p) (periplasm)
   H2O + Two disacharide linked murein units, pentapeptide crosslinked tetrapeptide (A2pm->D-ala) (middle of chain) -> Two linked disacharide pentapeptide and tetrapeptide murein units (uncrosslinked, middle of chain)  (periplasm)
   Genes: NP_bin_8_GM000755 or NP_bin_8_GM001165
   MetaNetX MNXR101436

5. Murein D,D-endopeptidase (murein4px4px4p) (periplasm)
   H2O + Three disacharide linked murein units (tetrapeptide crosslinked tetrapeptide (A2pm->D-ala) & tetrapeptide corsslinked tetrapeptide (A2pm->D-ala)) (middle of chain) -> Three disacharide linked murein units (tetrapeptide crosslinked tetrapeptide (A2pm->D-ala), one uncrosslinked tetrapaptide) (middle of chain)  (periplasm)
   Genes: NP_bin_8_GM000755 or NP_bin_8_GM001165
   MetaNetX MNXR143211

6. Murein lytic transglycosylase (murein4px4p4p) (periplasm)
   Three disacharide linked murein units (tetrapeptide crosslinked tetrapeptide (A2pm->D-ala), one uncrosslinked tetrapaptide) (middle of chain) -> N-Acetyl-D-glucosamine(anhydrous)N-Acetylmuramyl-tetrapeptide + Two disacharide linked murein units, tetrapeptide corsslinked tetrapeptide (A2pm->D-ala) (middle of chain)  (periplasm)
   Genes: NP_bin_8_GM000975
   MetaNetX MNXR143248

7. N-Acetyl-D-glucosamine(anhydrous)N-Acetylmuramyl-tetrapeptide amidase (periplasm)
   N-Acetyl-D-glucosamine(anhydrous)N-Acetylmuramyl-tetrapeptide + H2O -> L-alanine-D-glutamate-meso-2,6-diaminoheptanedioate-D-alanine + N-Acetyl-D-glucosamine(anhydrous)N-Acetylmuramic acid  (periplasm)
   Genes: NP_bin_8_GM000464
   MetaNetX MNXR95546

8. GlcNAc-anhMurNAc transport in via proton symport (periplasm)
   N-Acetyl-D-glucosamine(anhydrous)N-Acetylmuramic acid [periplasm] + H+ [periplasm] -> N-Acetyl-D-glucosamine(anhydrous)N-Acetylmuramic acid [cytosol] + H+ [cytosol]
   Genes: NP_bin_8_GM000803
   MetaNetX MNXR95555

9. N-Acetyl-D-glucosamine(anhydrous)N-Acetylmuramyl beta -1,4-N-acetylglucosaminidase
   N-Acetyl-D-glucosamine(anhydrous)N-Acetylmuramic acid + H2O -> N-Acetyl-D-glucosamine + 1,6-anhydrous-N-Acetylmuramate  (cytosol)
   MetaNetX MNXR95550

10. N-acetylglucosamine kinase, EC 2.7.1.59
   N-Acetyl-D-glucosamine + ATP -> N-Acetyl-D-glucosamine 6-phosphate + ADP + H+  (cytosol)
   Rhea 17417, 17418; KEGG R01201; MetaNetX MNXR95249

11. 1,6-anhydrous-N-Acetylmuramate kinase
   1,6-anhydrous-N-Acetylmuramate + ATP + H2O -> N-acetylmuramate 6-phosphate + ADP + H+  (cytosol)
   Genes: NP_bin_8_GM000771
   MetaNetX MNXR95840

12. GlcNAc-anhMurNAc tetrapeptide transport in via proton symport (periplasm)
   N-Acetyl-D-glucosamine(anhydrous)N-Acetylmuramyl-tetrapeptide [periplasm] + H+ [periplasm] -> N-Acetyl-D-glucosamine(anhydrous)N-Acetylmuramyl-tetrapeptide [cytosol] + H+ [cytosol]
   Genes: NP_bin_8_GM000803
   MetaNetX MNXR95549

13. N-Acetyl-D-glucosamine(anhydrous)N-Acetylmuramyl-tetrapeptide amidase
   N-Acetyl-D-glucosamine(anhydrous)N-Acetylmuramyl-tetrapeptide + H2O -> L-alanine-D-glutamate-meso-2,6-diaminoheptanedioate-D-alanine + N-Acetyl-D-glucosamine(anhydrous)N-Acetylmuramic acid  (cytosol)
   Genes: NP_bin_8_GM000464
   MetaNetX MNXR95546

14. Tetrapeptide L,D-carboxypeptidase
   L-alanine-D-glutamate-meso-2,6-diaminoheptanedioate-D-alanine + H2O -> L-alanine-D-glutamate-meso-2,6-diaminoheptanedioate + D-Alanine  (cytosol)
   Genes: NP_bin_8_GM000692
   MetaNetX MNXR95049

15. UDP-N-acetylmuramate:L-alanyl-gamma-D-glutamyl-meso-diaminopimelate ligase
   L-alanine-D-glutamate-meso-2,6-diaminoheptanedioate + ATP + UDP-N-acetylmuramate -> ADP + H+ + Phosphate + UDP-N-acetylmuramoyl-L-alanyl-D-gamma-glutamyl-meso-2,6-diaminopimelate  (cytosol)
   MetaNetX MNXR143440

16. N-Acetyl-D-glucosamine(anhydrous)N-Acetylmuramyl-tetrapeptide L,D-carboxypeptidase
   N-Acetyl-D-glucosamine(anhydrous)N-Acetylmuramyl-tetrapeptide + H2O -> D-Alanine + N-Acetyl-D-glucosamine(anhydrous)N-Acetylmuramyl-tripeptide  (cytosol)
   Genes: NP_bin_8_GM000692
   MetaNetX MNXR95547

17. N-Acetyl-D-glucosamine(anhydrous)N-Acetylmuramyl-tripeptide amidase
   N-Acetyl-D-glucosamine(anhydrous)N-Acetylmuramyl-tripeptide + H2O -> L-alanine-D-glutamate-meso-2,6-diaminoheptanedioate + N-Acetyl-D-glucosamine(anhydrous)N-Acetylmuramic acid  (cytosol)
   Genes: NP_bin_8_GM000464
   MetaNetX MNXR95543

18. N-Acetyl-D-glucosamine(anhydrous)N-Acetylmuramyl-tetrapeptide beta -1,4-N-acetylglucosaminidase
   N-Acetyl-D-glucosamine(anhydrous)N-Acetylmuramyl-tetrapeptide + H2O -> N-Acetyl-D-glucosamine + 1,6-anhydrous-N-Acetylmuramyl-tetrapeptide  (cytosol)
   MetaNetX MNXR95548

19. Anhydrous-N-Acetylmuramyl-tetrapeptide amidase
   1,6-anhydrous-N-Acetylmuramyl-tetrapeptide + H2O -> L-alanine-D-glutamate-meso-2,6-diaminoheptanedioate-D-alanine + 1,6-anhydrous-N-Acetylmuramate  (cytosol)
   Genes: NP_bin_8_GM000464
   MetaNetX MNXR95793

20. Anhydrous-N-Acetylmuramyl-tetrapeptide L,D-carboxypeptidase
   1,6-anhydrous-N-Acetylmuramyl-tetrapeptide + H2O -> D-Alanine + 1,6-anhydrous-N-Acetylmuramyl-tripeptide  (cytosol)
   Genes: NP_bin_8_GM000692
   MetaNetX MNXR95794

21. Anhydrous-N-Acetylmuramyl-tripeptide amidase
   1,6-anhydrous-N-Acetylmuramyl-tripeptide + H2O -> L-alanine-D-glutamate-meso-2,6-diaminoheptanedioate + 1,6-anhydrous-N-Acetylmuramate  (cytosol)
   Genes: NP_bin_8_GM000464
   MetaNetX MNXR95792

22. Murein D,D-endopeptidase (murein4px4p) (periplasm)
   H2O + Two disacharide linked murein units, tetrapeptide corsslinked tetrapeptide (A2pm->D-ala) (middle of chain) -> Two linked disacharide tetrapeptide murein units (uncrosslinked, middle of chain)  (periplasm)
   Genes: NP_bin_8_GM000755 or NP_bin_8_GM001165
   MetaNetX MNXR143210

23. Murein lytic transglycosylase (murein4p4p) (periplasm)
   Two linked disacharide tetrapeptide murein units (uncrosslinked, middle of chain) -> 2 N-Acetyl-D-glucosamine(anhydrous)N-Acetylmuramyl-tetrapeptide  (periplasm)
   Genes: NP_bin_8_GM000975
   MetaNetX MNXR143245

24. Murein L,D-endopeptidase (murein3px3p) (periplasm)
   H2O + Two disacharide linked murein units, tripeptide crosslinked tripeptide (A2pm->A2pm) (middle of chain) -> Two linked disacharide tripeptide murein units (uncrosslinked, middle of chain)  (periplasm)
   Genes: NP_bin_8_GM000328 or NP_bin_8_GM001256
   MetaNetX MNXR143242

25. Murein lytic transglycosylase (murein3p3p) (periplasm)
   Two linked disacharide tripeptide murein units (uncrosslinked, middle of chain) -> 2 N-Acetyl-D-glucosamine(anhydrous)N-Acetylmuramyl-tripeptide  (periplasm)
   Genes: NP_bin_8_GM000975
   MetaNetX MNXR143247

26. N-Acetyl-D-glucosamine(anhydrous)N-Acetylmuramyl-tripeptide amidase (periplasm)
   N-Acetyl-D-glucosamine(anhydrous)N-Acetylmuramyl-tripeptide + H2O -> L-alanine-D-glutamate-meso-2,6-diaminoheptanedioate + N-Acetyl-D-glucosamine(anhydrous)N-Acetylmuramic acid  (periplasm)
   Genes: NP_bin_8_GM000464
   MetaNetX MNXR95543

27. Tripeptide (LalaDgluMdap) transport via ABC system (periplasm)
   L-alanine-D-glutamate-meso-2,6-diaminoheptanedioate [periplasm] + ATP [cytosol] + H2O [cytosol] -> L-alanine-D-glutamate-meso-2,6-diaminoheptanedioate [cytosol] + ADP [cytosol] + H+ [cytosol] + Phosphate [cytosol]
   MetaNetX MNXR94970

28. GlcNAc-anhMurNAc tripeptide transport in via proton symport (periplasm)
   N-Acetyl-D-glucosamine(anhydrous)N-Acetylmuramyl-tripeptide [periplasm] + H+ [periplasm] -> N-Acetyl-D-glucosamine(anhydrous)N-Acetylmuramyl-tripeptide [cytosol] + H+ [cytosol]
   Genes: NP_bin_8_GM000803
   MetaNetX MNXR95545

29. Murein L,D-endopeptidase (murein5px3p) (periplasm)
   H2O + Two disacharide linked murein units, pentapeptide corsslinked tripeptide (A2pm->A2pm) (middle of chain) -> Two linked disacharide pentapeptide and tripeptide murein units (uncrosslinked, middle of chain)  (periplasm)
   Genes: NP_bin_8_GM000328 or NP_bin_8_GM001256
   MetaNetX MNXR143243

30. Murein lytic transglycosylase (murein4p3p) (periplasm)
   Two linked disacharide tetrapeptide and tripeptide murein units (uncrosslinked, middle of chain) -> N-Acetyl-D-glucosamine(anhydrous)N-Acetylmuramyl-tripeptide + N-Acetyl-D-glucosamine(anhydrous)N-Acetylmuramyl-tetrapeptide  (periplasm)
   Genes: NP_bin_8_GM000975
   MetaNetX MNXR143246

Genes: NP_bin_8_GM000692, NP_bin_8_GM000464, NP_bin_8_GM000803, NP_bin_8_GM000791, NP_bin_8_GM000845, NP_bin_8_GM000771, NP_bin_8_GM001088, NP_bin_8_GM000755, NP_bin_8_GM001165, NP_bin_8_GM000328, NP_bin_8_GM001256, NP_bin_8_GM000975

Subsystem: Murein Recycling